urate conversion to allantoin I in an organism or community that the file does not name
Subsystem of bin_086 (David-Lee86/min-com-choc), a genome-scale metabolic model of an organism or community that the file does not name. It holds 3 reactions and 2 genes.

reaction | equation | compartment | EC | gene rule | PMID
Urate:oxygen oxidoreductase | urate + dioxygen + H2O → (S)-5-hydroxyisourate + hydrogen peroxide | cytosol | - | bin_086_contig7_336424_337314_+ | -
5-Hydroxyisourate amidohydrolase | (S)-5-hydroxyisourate + H2O → (S)-2-oxo-4-hydroxy-4-carboxy-5-ureidoimidazoline + H+ | cytosol | - | bin_086_contig7_167566_167757_- | -
rxn04456 | H+ + (S)-2-oxo-4-hydroxy-4-carboxy-5-ureidoimidazoline → (S)-(+)-allantoin + CO2 | cytosol | - | - | -